A KEGG organism pathway
Organism: Staphylococcus aureus subsp. aureus JH9 (MRSA/VISA) (Prokaryotes > Bacteria > Bacilli > Staphylococcus) (part 1 of 2)
Projected from a reference pathway through KEGG orthologs, so not all of it need apply to this organism.

## Reaction sequence 1
1) Pyruvate <=> (S)-2-Acetolactate. (S)-2-Acetolactate + CO2 <=> 2 Pyruvate (R00226, EC 2.2.1.6). Catalysed by acetolactate synthase I/II/III large subunit: SaurJH9_2091, SaurJH9_2237; acetolactate synthase I/III small subunit: SaurJH9_2092.
2) (S)-2-Acetolactate <=> 3-Hydroxy-3-methyl-2-oxobutanoic acid (R05071, EC 1.1.1.86). Catalysed by ketol-acid reductoisomerase: SaurJH9_2093.
3) 3-Hydroxy-3-methyl-2-oxobutanoic acid <=> (R)-2,3-Dihydroxy-3-methylbutanoate. (R)-2,3-Dihydroxy-3-methylbutanoate + NADP+ <=> 3-Hydroxy-3-methyl-2-oxobutanoic acid + NADPH + H+ (R04440, EC 1.1.1.86). Catalysed by ketol-acid reductoisomerase: SaurJH9_2093.
Alternative to steps 2-3: (S)-2-Acetolactate => (R)-2,3-Dihydroxy-3-methylbutanoate. (R)-2,3-Dihydroxy-3-methylbutanoate + NADP+ <=> (S)-2-Acetolactate + NADPH + H+ (R04439, EC 1.1.1.86). Catalysed by ketol-acid reductoisomerase: SaurJH9_2093.
4) (R)-2,3-Dihydroxy-3-methylbutanoate <=> 3-Methyl-2-oxobutanoic acid. (R)-2,3-Dihydroxy-3-methylbutanoate <=> 3-Methyl-2-oxobutanoic acid + H2O (R04441, EC 4.2.1.9). Catalysed by dihydroxy-acid dehydratase: SaurJH9_2090.
5) 3-Methyl-2-oxobutanoic acid <=> L-Valine. L-Valine + 2-Oxoglutarate <=> 3-Methyl-2-oxobutanoic acid + L-Glutamate (R01214, EC 2.6.1.42). Catalysed by branched-chain amino acid aminotransferase: SaurJH9_0577.
6) New starting compound: 2-Oxobutanoate <=> (S)-2-Aceto-2-hydroxybutanoate. Pyruvate + 2-Oxobutanoate <=> (S)-2-Aceto-2-hydroxybutanoate + CO2 (R08648, EC 2.2.1.6). Catalysed by acetolactate synthase I/II/III large subunit: SaurJH9_2091, SaurJH9_2237; acetolactate synthase I/III small subunit: SaurJH9_2092.
7) (S)-2-Aceto-2-hydroxybutanoate <=> (R)-3-Hydroxy-3-methyl-2-oxopentanoate (R05069, EC 1.1.1.86). Catalysed by ketol-acid reductoisomerase: SaurJH9_2093.
8) (R)-3-Hydroxy-3-methyl-2-oxopentanoate <=> (R)-2,3-Dihydroxy-3-methylpentanoate. (R)-2,3-Dihydroxy-3-methylpentanoate + NADP+ <=> (R)-3-Hydroxy-3-methyl-2-oxopentanoate + NADPH + H+ (R05068, EC 1.1.1.86). Catalysed by ketol-acid reductoisomerase: SaurJH9_2093.
9) (R)-2,3-Dihydroxy-3-methylpentanoate <=> (S)-3-Methyl-2-oxopentanoic acid. (R)-2,3-Dihydroxy-3-methylpentanoate <=> (S)-3-Methyl-2-oxopentanoic acid + H2O (R05070, EC 4.2.1.9). Catalysed by dihydroxy-acid dehydratase: SaurJH9_2090.
10) (S)-3-Methyl-2-oxopentanoic acid <=> L-Isoleucine. L-Isoleucine + 2-Oxoglutarate <=> (S)-3-Methyl-2-oxopentanoic acid + L-Glutamate (R02199, EC 2.6.1.42). Catalysed by branched-chain amino acid aminotransferase: SaurJH9_0577.

## Reaction sequence 2
1) GTP <=> 2,5-Diamino-6-(5-phospho-D-ribosylamino)pyrimidin-4(3H)-one. GTP + 4 H2O <=> Formate + 2,5-Diamino-6-(5-phospho-D-ribosylamino)pyrimidin-4(3H)-one + 2 Orthophosphate (R00425, EC 3.5.4.25). Catalysed by 3,4-dihydroxy 2-butanone 4-phosphate synthase / GTP cyclohydrolase II: SaurJH9_1821.
2) 2,5-Diamino-6-(5-phospho-D-ribosylamino)pyrimidin-4(3H)-one <=> 5-Amino-6-(5'-phosphoribosylamino)uracil. 2,5-Diamino-6-(5-phospho-D-ribosylamino)pyrimidin-4(3H)-one + H2O <=> 5-Amino-6-(5'-phosphoribosylamino)uracil + Ammonia (R03459, EC 3.5.4.26). Catalysed by diaminohydroxyphosphoribosylaminopyrimidine deaminase / 5-amino-6-(5-phosphoribosylamino)uracil reductase: SaurJH9_1823.
3) 5-Amino-6-(5'-phosphoribosylamino)uracil <=> 5-Amino-6-(5'-phospho-D-ribitylamino)uracil. 5-Amino-6-(5'-phospho-D-ribitylamino)uracil + NADP+ <=> 5-Amino-6-(5'-phosphoribosylamino)uracil + NADPH + H+ (R03458, EC 1.1.1.193). Catalysed by diaminohydroxyphosphoribosylaminopyrimidine deaminase / 5-amino-6-(5-phosphoribosylamino)uracil reductase: SaurJH9_1823.
4) 5-Amino-6-(5'-phospho-D-ribitylamino)uracil <=> 5-Amino-6-(1-D-ribitylamino)uracil. 5-Amino-6-(5'-phospho-D-ribitylamino)uracil + H2O <=> 5-Amino-6-(1-D-ribitylamino)uracil + Orthophosphate (R07280, EC 3.1.3.104). Catalysed by 5-amino-6-(5-phospho-D-ribitylamino)uracil phosphatase: SaurJH9_0971.
5) New starting compound: D-Ribulose 5-phosphate <=> L-3,4-Dihydroxybutan-2-one 4-phosphate. D-Ribulose 5-phosphate <=> L-3,4-Dihydroxybutan-2-one 4-phosphate + Formate (R07281, EC 4.1.99.12). Catalysed by 3,4-dihydroxy 2-butanone 4-phosphate synthase / GTP cyclohydrolase II: SaurJH9_1821.
6) 5-Amino-6-(1-D-ribitylamino)uracil + L-3,4-Dihydroxybutan-2-one 4-phosphate <=> 6,7-Dimethyl-8-(D-ribityl)lumazine. 5-Amino-6-(1-D-ribitylamino)uracil + L-3,4-Dihydroxybutan-2-one 4-phosphate <=> 6,7-Dimethyl-8-(D-ribityl)lumazine + 2 H2O + Orthophosphate (R04457, EC 2.5.1.78). Catalysed by 6,7-dimethyl-8-ribityllumazine synthase: SaurJH9_1820.
7) 6,7-Dimethyl-8-(D-ribityl)lumazine <=> Riboflavin. 2 6,7-Dimethyl-8-(D-ribityl)lumazine <=> Riboflavin + 5-Amino-6-(1-D-ribitylamino)uracil (R00066, EC 2.5.1.9). Catalysed by riboflavin synthase: SaurJH9_1822.
8) Riboflavin <=> FMN. ATP + Riboflavin <=> ADP + FMN (R00549, EC 2.7.1.26). Catalysed by riboflavin kinase / FMN adenylyltransferase: SaurJH9_1332.
9) FMN <=> FAD. ATP + FMN <=> Diphosphate + FAD (R00161, EC 2.7.7.2). Catalysed by riboflavin kinase / FMN adenylyltransferase: SaurJH9_1332.

## Reaction sequence 3
1) Chorismate <=> Isochorismate (R01717, EC 5.4.4.2). Catalysed by menaquinone-specific isochorismate synthase: SaurJH9_1101.
2) Isochorismate <=> 2-Succinyl-5-enolpyruvyl-6-hydroxy-3-cyclohexene-1-carboxylate. Isochorismate + 2-Oxoglutarate <=> 2-Succinyl-5-enolpyruvyl-6-hydroxy-3-cyclohexene-1-carboxylate + CO2 (R08165, EC 2.2.1.9). Catalysed by 2-succinyl-5-enolpyruvyl-6-hydroxy-3-cyclohexene-1-carboxylate synthase: SaurJH9_1102.
3) 2-Succinyl-5-enolpyruvyl-6-hydroxy-3-cyclohexene-1-carboxylate <=> (1R,6R)-6-Hydroxy-2-succinylcyclohexa-2,4-diene-1-carboxylate. 2-Succinyl-5-enolpyruvyl-6-hydroxy-3-cyclohexene-1-carboxylate <=> (1R,6R)-6-Hydroxy-2-succinylcyclohexa-2,4-diene-1-carboxylate + Pyruvate (R08166, EC 4.2.99.20). Catalysed by 2-succinyl-6-hydroxy-2,4-cyclohexadiene-1-carboxylate synthase: SaurJH9_1103.
4) (1R,6R)-6-Hydroxy-2-succinylcyclohexa-2,4-diene-1-carboxylate <=> 2-Succinylbenzoate. 2-Succinylbenzoate + H2O <=> (1R,6R)-6-Hydroxy-2-succinylcyclohexa-2,4-diene-1-carboxylate (R04031, EC 4.2.1.113). Catalysed by o-succinylbenzoate synthase: SaurJH9_1846.
5) 2-Succinylbenzoate <=> 2-Succinylbenzoyl-CoA. ATP + 2-Succinylbenzoate + CoA <=> AMP + Diphosphate + 2-Succinylbenzoyl-CoA (R04030, EC 6.2.1.26). Catalysed by o-succinylbenzoate---CoA ligase: SaurJH9_1847.
6) 2-Succinylbenzoyl-CoA <=> 1,4-Dihydroxy-2-naphthoyl-CoA. 2-Succinylbenzoyl-CoA <=> 1,4-Dihydroxy-2-naphthoyl-CoA + H2O (R07263, EC 4.1.3.36). Catalysed by naphthoate synthase: SaurJH9_1104.
7) 1,4-Dihydroxy-2-naphthoyl-CoA <=> 1,4-Dihydroxy-2-naphthoate. 1,4-Dihydroxy-2-naphthoyl-CoA + H2O <=> 1,4-Dihydroxy-2-naphthoate + CoA (R07262, EC 3.1.2.28). Catalysed by 1,4-dihydroxy-2-naphthoyl-CoA hydrolase: SaurJH9_0944.
8) 1,4-Dihydroxy-2-naphthoate + all-trans-Polyprenyl diphosphate <=> Demethylmenaquinol. all-trans-Polyprenyl diphosphate + 1,4-Dihydroxy-2-naphthoate <=> Demethylmenaquinol + Diphosphate + CO2 (R10757, EC 2.5.1.74). Catalysed by 1,4-dihydroxy-2-naphthoate polyprenyltransferase: SaurJH9_1100.
9) Demethylmenaquinol <=> Menaquinol. Demethylmenaquinol + S-Adenosyl-L-methionine <=> Menaquinol + S-Adenosyl-L-homocysteine (R09736, EC 2.1.1.163). Catalysed by demethylmenaquinone methyltransferase / 2-methoxy-6-polyprenyl-1,4-benzoquinol methylase: SaurJH9_1528.

## Reaction sequence 4
1) Phosphoenolpyruvate + D-Erythrose 4-phosphate <=> 2-Dehydro-3-deoxy-D-arabino-heptonate 7-phosphate. Phosphoenolpyruvate + D-Erythrose 4-phosphate + H2O <=> 2-Dehydro-3-deoxy-D-arabino-heptonate 7-phosphate + Orthophosphate (R01826, EC 2.5.1.54). Catalysed by 3-deoxy-7-phosphoheptulonate synthase / chorismate mutase: SaurJH9_1792.
2) 2-Dehydro-3-deoxy-D-arabino-heptonate 7-phosphate <=> 3-Dehydroquinate. 2-Dehydro-3-deoxy-D-arabino-heptonate 7-phosphate <=> 3-Dehydroquinate + Orthophosphate (R03083, EC 4.2.3.4). Catalysed by 3-dehydroquinate synthase: SaurJH9_1524.
3) 3-Dehydroquinate <=> 3-Dehydroshikimate. 3-Dehydroquinate <=> 3-Dehydroshikimate + H2O (R03084, EC 4.2.1.10). Catalysed by 3-dehydroquinate dehydratase I: SaurJH9_0828.
4) 3-Dehydroshikimate <=> Shikimate. Shikimate + NADP+ <=> 3-Dehydroshikimate + NADPH + H+ (R02413, EC 1.1.1.25). Catalysed by shikimate dehydrogenase: SaurJH9_1653.
5) Shikimate <=> Shikimate 3-phosphate. ATP + Shikimate <=> ADP + Shikimate 3-phosphate (R02412, EC 2.7.1.71). Catalysed by shikimate kinase: SaurJH9_1596.
6) Shikimate 3-phosphate <=> 5-O-(1-Carboxyvinyl)-3-phosphoshikimate. Phosphoenolpyruvate + Shikimate 3-phosphate <=> Orthophosphate + 5-O-(1-Carboxyvinyl)-3-phosphoshikimate (R03460, EC 2.5.1.19). Catalysed by 3-phosphoshikimate 1-carboxyvinyltransferase: SaurJH9_1523.
7) 5-O-(1-Carboxyvinyl)-3-phosphoshikimate <=> Chorismate. 5-O-(1-Carboxyvinyl)-3-phosphoshikimate <=> Chorismate + Orthophosphate (R01714, EC 4.2.3.5). Catalysed by chorismate synthase: SaurJH9_1525.

## Reaction sequence 5
1) L-Serine <=> O-Phospho-L-serine. ATP + L-Serine <=> ADP + O-Phospho-L-serine (R12344, EC 2.7.1.225). Catalysed by L-serine kinase (ATP) / ParB family transcriptional regulator, heme-responsive regulator: SaurJH9_0111.
2) O-Phospho-L-serine <=> N-[(2S)-2-Amino-2-carboxyethyl]-L-glutamate. O-Phospho-L-serine + L-Glutamate <=> N-[(2S)-2-Amino-2-carboxyethyl]-L-glutamate + Orthophosphate (R11705, EC 2.5.1.140). Catalysed by N-(2-amino-2-carboxyethyl)-L-glutamate synthase: SaurJH9_0103.
3) N-[(2S)-2-Amino-2-carboxyethyl]-L-glutamate <=> L-2,3-Diaminopropanoate. N-[(2S)-2-Amino-2-carboxyethyl]-L-glutamate + NAD+ + H2O <=> 2-Oxoglutarate + L-2,3-Diaminopropanoate + NADH + H+ (R11655, EC 1.5.1.51). Catalysed by N-[(2S)-2-amino-2-carboxyethyl]-L-glutamate dehydrogenase: SaurJH9_0104.
4) L-2,3-Diaminopropanoate + Citrate <=> 2-[(L-Alanin-3-ylcarbamoyl)methyl]-2-hydroxybutanedioate. ATP + L-2,3-Diaminopropanoate + Citrate <=> AMP + Diphosphate + 2-[(L-Alanin-3-ylcarbamoyl)methyl]-2-hydroxybutanedioate (R12308, EC 6.3.2.54). Catalysed by L-2,3-diaminopropanoate---citrate ligase: SaurJH9_0107.
5) 2-[(L-Alanin-3-ylcarbamoyl)methyl]-2-hydroxybutanedioate <=> 2-[(2-Aminoethylcarbamoyl)methyl]-2-hydroxybutanedioate. 2-[(L-Alanin-3-ylcarbamoyl)methyl]-2-hydroxybutanedioate <=> 2-[(2-Aminoethylcarbamoyl)methyl]-2-hydroxybutanedioate + CO2 (R12309, EC 4.1.1.117). Catalysed by 2-[(L-alanin-3-ylcarbamoyl)methyl]-2-hydroxybutanedioate decarboxylase: SaurJH9_0110.
6) 2-[(2-Aminoethylcarbamoyl)methyl]-2-hydroxybutanedioate <=> 2-[(L-Alanin-3-ylcarbamoyl)methyl]-3-(2-aminoethylcarbamoyl)-2-hydroxypropanoate. ATP + 2-[(2-Aminoethylcarbamoyl)methyl]-2-hydroxybutanedioate + L-2,3-Diaminopropanoate <=> AMP + Diphosphate + 2-[(L-Alanin-3-ylcarbamoyl)methyl]-3-(2-aminoethylcarbamoyl)-2-hydroxypropanoate (R12311, EC 6.3.2.55). Catalysed by 2-[(L-alanin-3-ylcarbamoyl)methyl]-3-(2-aminoethylcarbamoyl)-2-hydroxypropanoate/diaminobutyryl-citryl-ethanolamine synthase: SaurJH9_0108.
7) 2-[(L-Alanin-3-ylcarbamoyl)methyl]-3-(2-aminoethylcarbamoyl)-2-hydroxypropanoate <=> Staphyloferrin B. ATP + 2-[(L-Alanin-3-ylcarbamoyl)methyl]-3-(2-aminoethylcarbamoyl)-2-hydroxypropanoate + 2-Oxoglutarate <=> AMP + Diphosphate + Staphyloferrin B (R12312, EC 6.3.2.56). Catalysed by staphyloferrin B/achromobactin synthase: SaurJH9_0105.

## Reaction sequence 6
1) Chorismate <=> Anthranilate. Chorismate + Ammonia <=> Anthranilate + Pyruvate + H2O (R00985, EC 4.1.3.27). Catalysed by anthranilate synthase component I: SaurJH9_1428; anthranilate synthase component II: SaurJH9_1429. Alternatively: Chorismate + L-Glutamine <=> Anthranilate + Pyruvate + L-Glutamate (R00986, EC 4.1.3.27). Catalysed by anthranilate synthase component I: SaurJH9_1428; anthranilate synthase component II: SaurJH9_1429.
2) Anthranilate <=> N-(5-Phospho-D-ribosyl)anthranilate. N-(5-Phospho-D-ribosyl)anthranilate + Diphosphate <=> Anthranilate + 5-Phospho-alpha-D-ribose 1-diphosphate (R01073, EC 2.4.2.18). Catalysed by anthranilate phosphoribosyltransferase: SaurJH9_1430.
3) N-(5-Phospho-D-ribosyl)anthranilate <=> 1-(2-Carboxyphenylamino)-1-deoxy-D-ribulose 5-phosphate (R03509, EC 5.3.1.24). Catalysed by phosphoribosylanthranilate isomerase: SaurJH9_1432.
4) 1-(2-Carboxyphenylamino)-1-deoxy-D-ribulose 5-phosphate <=> Indoleglycerol phosphate. 1-(2-Carboxyphenylamino)-1-deoxy-D-ribulose 5-phosphate <=> Indoleglycerol phosphate + CO2 + H2O (R03508, EC 4.1.1.48). Catalysed by indole-3-glycerol phosphate synthase: SaurJH9_1431.
5) Indoleglycerol phosphate <=> L-Tryptophan. L-Serine + Indoleglycerol phosphate <=> L-Tryptophan + D-Glyceraldehyde 3-phosphate + H2O (R02722, EC 4.2.1.20). Catalysed by tryptophan synthase alpha chain: SaurJH9_1434; tryptophan synthase beta chain: SaurJH9_1433.

## Reaction sequence 7
1) L-Aspartate <=> 4-Phospho-L-aspartate. ATP + L-Aspartate <=> ADP + 4-Phospho-L-aspartate (R00480, EC 2.7.2.4). Catalysed by aspartate kinase: SaurJH9_1388, SaurJH9_1454.
2) 4-Phospho-L-aspartate <=> L-Aspartate 4-semialdehyde. L-Aspartate 4-semialdehyde + Orthophosphate + NADP+ <=> 4-Phospho-L-aspartate + NADPH + H+ (R02291, EC 1.2.1.11). Catalysed by aspartate-semialdehyde dehydrogenase: SaurJH9_1455.
3) L-Aspartate 4-semialdehyde <=> L-Homoserine. L-Homoserine + NAD+ <=> L-Aspartate 4-semialdehyde + NADH + H+ (R01773, EC 1.1.1.3). Catalysed by homoserine dehydrogenase: SaurJH9_1389. Alternatively: L-Homoserine + NADP+ <=> L-Aspartate 4-semialdehyde + NADPH + H+ (R01775, EC 1.1.1.3). Catalysed by homoserine dehydrogenase: SaurJH9_1389.
4) L-Homoserine <=> O-Phospho-L-homoserine. ATP + L-Homoserine <=> ADP + O-Phospho-L-homoserine (R01771, EC 2.7.1.39). Catalysed by homoserine kinase: SaurJH9_1391.
5) O-Phospho-L-homoserine <=> L-Threonine. O-Phospho-L-homoserine + H2O <=> L-Threonine + Orthophosphate (R01466, EC 4.2.3.1). Catalysed by threonine synthase: SaurJH9_1390.

## Reaction sequence 8
1) L-Valine <=> 3-Methyl-2-oxobutanoic acid. Reaction R01214 (SaurJH9_0577), as in step 5 of reaction sequence 1.
2) 3-Methyl-2-oxobutanoic acid <=> 2-Dehydropantoate. 5,10-Methylenetetrahydrofolate + 3-Methyl-2-oxobutanoic acid + H2O <=> Tetrahydrofolate + 2-Dehydropantoate (R01226, EC 2.1.2.11). Catalysed by 3-methyl-2-oxobutanoate hydroxymethyltransferase: SaurJH9_2621.
3) 2-Dehydropantoate <=> (R)-Pantoate. (R)-Pantoate + NADP+ <=> 2-Dehydropantoate + NADPH + H+ (R02472, EC 1.1.1.169). Catalysed by 2-dehydropantoate 2-reductase: SaurJH9_2470, SaurJH9_2622.
4) New starting compound: L-Aspartate <=> beta-Alanine. L-Aspartate <=> beta-Alanine + CO2 (R00489, EC 4.1.1.11). Catalysed by aspartate 1-decarboxylase: SaurJH9_2619.
5) (R)-Pantoate + beta-Alanine <=> Pantothenate. ATP + (R)-Pantoate + beta-Alanine <=> AMP + Diphosphate + Pantothenate (R02473, EC 6.3.2.1). Catalysed by pantoate--beta-alanine ligase: SaurJH9_2620.

## Reaction sequence 9
1) trans,trans-Farnesyl diphosphate <=> Presqualene diphosphate. 2 trans,trans-Farnesyl diphosphate <=> Diphosphate + Presqualene diphosphate (R00702, EC 2.5.1.96). Catalysed by 4,4'-diapophytoene synthase: SaurJH9_2584.
2) Presqualene diphosphate <=> 4,4'-Diapophytoene. Presqualene diphosphate <=> 4,4'-Diapophytoene + Diphosphate (R09793, EC 2.5.1.96). Catalysed by 4,4'-diapophytoene synthase: SaurJH9_2584.
3) 4,4'-Diapophytoene <=> 4,4'-Diaponeurosporene. 4,4'-Diapophytoene + 3 FAD <=> 4,4'-Diaponeurosporene + 3 FADH2 (R07653, EC 1.3.8.2). Catalysed by 4,4'-diapophytoene desaturase: SaurJH9_2583.
4) 4,4'-Diaponeurosporene => 4,4'-Diaponeurosporen-4-al. 4,4'-Diaponeurosporene + 2 Reduced acceptor + 2 Oxygen <=> 4,4'-Diaponeurosporen-4-al + 2 Acceptor + 3 H2O (R09727, EC 1.14.99.44). Catalysed by diapolycopene oxygenase: SaurJH9_2586.
5) 4,4'-Diaponeurosporen-4-al => 4,4'-Diaponeurosporenic acid. 4,4'-Diaponeurosporen-4-al + Reduced acceptor + Oxygen <=> 4,4'-Diaponeurosporenic acid + Acceptor + H2O (R09728, EC 1.2.99.-). Catalysed by 4,4'-diapolycopenoate synthase / 4,4'-diaponeurosporenal dehydrogenase: SaurJH9_1977; diapolycopene oxygenase: SaurJH9_2586.
6) 4,4'-Diaponeurosporenic acid <=> Glucosyl-4,4'-diaponeurosporenoate (R07655, EC 2.4.1.-). Catalysed by 4,4'-diaponeurosporenoate glycosyltransferase: SaurJH9_2585.
7) Glucosyl-4,4'-diaponeurosporenoate <=> Staphyloxanthin (R07656, EC 2.3.1.-). Catalysed by glycosyl-4,4'-diaponeurosporenoate acyltransferase: SaurJH9_2587.

## Reaction sequence 10
1) 3-Methyl-2-oxobutanoic acid + Acetyl-CoA <=> alpha-Isopropylmalate. alpha-Isopropylmalate + CoA <=> Acetyl-CoA + 3-Methyl-2-oxobutanoic acid + H2O (R01213, EC 2.3.3.13). Catalysed by 2-isopropylmalate synthase: SaurJH9_0976, SaurJH9_2094.
2) alpha-Isopropylmalate <=> (2R,3S)-3-Isopropylmalate. alpha-Isopropylmalate <=> 2-Isopropylmaleate + H2O (R03968, EC 4.2.1.33). Catalysed by 3-isopropylmalate/(R)-2-methylmalate dehydratase large subunit: SaurJH9_2096; 3-isopropylmalate/(R)-2-methylmalate dehydratase small subunit: SaurJH9_2097. Then: (2R,3S)-3-Isopropylmalate <=> 2-Isopropylmaleate + H2O (R04001, EC 4.2.1.33). Catalysed by 3-isopropylmalate/(R)-2-methylmalate dehydratase large subunit: SaurJH9_2096; 3-isopropylmalate/(R)-2-methylmalate dehydratase small subunit: SaurJH9_2097.
3) (2R,3S)-3-Isopropylmalate => 4-Methyl-2-oxopentanoate. (2R,3S)-3-Isopropylmalate + NAD+ <=> (2S)-2-Isopropyl-3-oxosuccinate + NADH + H+ (R04426, EC 1.1.1.85). Catalysed by 3-isopropylmalate dehydrogenase: SaurJH9_2095. Then: 4-Methyl-2-oxopentanoate + CO2 <=> (2S)-2-Isopropyl-3-oxosuccinate (R01652). Non-enzymatic.

## Reaction sequence 11
1) Dimethylallyl diphosphate + Isopentenyl diphosphate <=> Geranyl diphosphate. Dimethylallyl diphosphate + Isopentenyl diphosphate <=> Diphosphate + Geranyl diphosphate (R01658, EC 2.5.1.1). Catalysed by geranylgeranyl diphosphate synthase, type II: SaurJH9_1580.
2) Geranyl diphosphate + Isopentenyl diphosphate <=> trans,trans-Farnesyl diphosphate. Geranyl diphosphate + Isopentenyl diphosphate <=> Diphosphate + trans,trans-Farnesyl diphosphate (R02003, EC 2.5.1.10). Catalysed by geranylgeranyl diphosphate synthase, type II: SaurJH9_1580.
3) trans,trans-Farnesyl diphosphate + Isopentenyl diphosphate <=> Geranylgeranyl diphosphate. trans,trans-Farnesyl diphosphate + Isopentenyl diphosphate <=> Diphosphate + Geranylgeranyl diphosphate (R02061, EC 2.5.1.29). Catalysed by geranylgeranyl diphosphate synthase, type II: SaurJH9_1580.

## Reaction sequence 12
1) L-Ornithine <=> D-Ornithine (R00672, EC 5.1.1.12). Catalysed by ornithine racemase: SaurJH9_2209.
2) D-Ornithine + Citrate <=> N5-Citryl-D-ornithine. D-Ornithine + Citrate + ATP <=> N5-Citryl-D-ornithine + AMP + Diphosphate (R12353, EC 6.3.2.58). Catalysed by D-ornithine---citrate ligase: SaurJH9_2212.
3) N5-Citryl-D-ornithine + Citrate <=> Staphyloferrin A. N5-Citryl-D-ornithine + Citrate + ATP <=> Staphyloferrin A + AMP + Diphosphate (R12354, EC 6.3.2.57). Catalysed by staphyloferrin A synthase: SaurJH9_2210.

## Reaction sequence 13
1) L-Serine <=> O-Acetyl-L-serine. L-Serine + Acetyl-CoA <=> O-Acetyl-L-serine + CoA (R00586, EC 2.3.1.30). Catalysed by serine O-acetyltransferase: SaurJH9_0551.
2) O-Acetyl-L-serine + Hydrogen sulfide <=> L-Cysteine. O-Acetyl-L-serine + Hydrogen sulfide <=> L-Cysteine + Acetate (R00897, EC 2.5.1.47). Catalysed by cysteine synthase: SaurJH9_0535.

## Reaction sequence 14 (genes listed for only part of it)
1) 5-Phospho-alpha-D-ribose 1-diphosphate <=> 1-(5-Phospho-D-ribosyl)-ATP. 1-(5-Phospho-D-ribosyl)-ATP + Diphosphate <=> ATP + 5-Phospho-alpha-D-ribose 1-diphosphate (R01071, EC 2.4.2.17). Catalysed by ATP phosphoribosyltransferase: SaurJH9_2703.
2) 1-(5-Phospho-D-ribosyl)-ATP <=> Phosphoribosyl-AMP. 1-(5-Phospho-D-ribosyl)-ATP + H2O <=> Phosphoribosyl-AMP + Diphosphate (R04035, EC 3.6.1.31). Catalysed by phosphoribosyl-AMP cyclohydrolase / phosphoribosyl-ATP pyrophosphohydrolase: SaurJH9_2696.
3) Phosphoribosyl-AMP <=> 5-(5-Phospho-D-ribosylaminoformimino)-1-(5-phosphoribosyl)-imidazole-4-carboxamide. Phosphoribosyl-AMP + H2O <=> 5-(5-Phospho-D-ribosylaminoformimino)-1-(5-phosphoribosyl)-imidazole-4-carboxamide (R04037, EC 3.5.4.19). Catalysed by phosphoribosyl-AMP cyclohydrolase / phosphoribosyl-ATP pyrophosphohydrolase: SaurJH9_2696.
4) 5-(5-Phospho-D-ribosylaminoformimino)-1-(5-phosphoribosyl)-imidazole-4-carboxamide <=> N-(5'-Phospho-D-1'-ribulosylformimino)-5-amino-1-(5''-phospho-D-ribosyl)-4-imidazolecarboxamide (R04640, EC 5.3.1.16). Catalysed by phosphoribosylformimino-5-aminoimidazole carboxamide ribotide isomerase: SaurJH9_2698.
5) N-(5'-Phospho-D-1'-ribulosylformimino)-5-amino-1-(5''-phospho-D-ribosyl)-4-imidazolecarboxamide <=> D-erythro-1-(Imidazol-4-yl)glycerol 3-phosphate. N-(5'-Phospho-D-1'-ribulosylformimino)-5-amino-1-(5''-phospho-D-ribosyl)-4-imidazolecarboxamide + L-Glutamine <=> D-erythro-1-(Imidazol-4-yl)glycerol 3-phosphate + 1-(5'-Phosphoribosyl)-5-amino-4-imidazolecarboxamide + L-Glutamate (R04558, EC 4.3.2.10). Catalysed by imidazole glycerol-phosphate synthase subunit HisF: SaurJH9_2697; imidazole glycerol-phosphate synthase subunit HisH: SaurJH9_2699.
6) D-erythro-1-(Imidazol-4-yl)glycerol 3-phosphate <=> 3-(Imidazol-4-yl)-2-oxopropyl phosphate. D-erythro-1-(Imidazol-4-yl)glycerol 3-phosphate <=> 3-(Imidazol-4-yl)-2-oxopropyl phosphate + H2O (R03457, EC 4.2.1.19). Catalysed by imidazoleglycerol-phosphate dehydratase: SaurJH9_2700.
7) 3-(Imidazol-4-yl)-2-oxopropyl phosphate <=> L-Histidinol phosphate. L-Histidinol phosphate + 2-Oxoglutarate <=> 3-(Imidazol-4-yl)-2-oxopropyl phosphate + L-Glutamate (R03243, EC 2.6.1.9). Catalysed by histidinol-phosphate aminotransferase: SaurJH9_0747, SaurJH9_2701.
8) L-Histidinol phosphate <=> L-Histidinol. Reaction R03013. No gene is listed for this step.
9) L-Histidinol <=> L-Histidinal. L-Histidinol + NAD+ <=> L-Histidinal + NADH + H+ (R03012, EC 1.1.1.23). Catalysed by histidinol dehydrogenase: SaurJH9_2702.
10) L-Histidinal <=> L-Histidine. L-Histidinal + H2O + NAD+ <=> L-Histidine + NADH + H+ (R01163, EC 1.1.1.23). Catalysed by histidinol dehydrogenase: SaurJH9_2702.

## Reaction sequence 15 (genes listed for only part of it)
1) L-Glutamate <=> L-Glutamyl-tRNA(Glu). Reaction R05578. No gene is listed for this step.
2) L-Glutamyl-tRNA(Glu) <=> (S)-4-Amino-5-oxopentanoate. L-Glutamyl-tRNA(Glu) + NADPH + H+ <=> (S)-4-Amino-5-oxopentanoate + tRNA(Glu) + NADP+ (R04109, EC 1.2.1.70). Catalysed by glutamyl-tRNA reductase: SaurJH9_1730.
3) (S)-4-Amino-5-oxopentanoate <=> 5-Aminolevulinate. 5-Aminolevulinate <=> (S)-4-Amino-5-oxopentanoate (R02272, EC 5.4.3.8). Catalysed by glutamate-1-semialdehyde 2,1-aminomutase: SaurJH9_1725, SaurJH9_1918.
4) 5-Aminolevulinate <=> Porphobilinogen. 2 5-Aminolevulinate <=> Porphobilinogen + 2 H2O (R00036, EC 4.2.1.24). Catalysed by porphobilinogen synthase: SaurJH9_1726.
5) Porphobilinogen <=> Hydroxymethylbilane. 4 Porphobilinogen + H2O <=> Hydroxymethylbilane + 4 Ammonia (R00084, EC 2.5.1.61). Catalysed by hydroxymethylbilane synthase: SaurJH9_1728.
6) Hydroxymethylbilane <=> Uroporphyrinogen III. Hydroxymethylbilane <=> Uroporphyrinogen III + H2O (R03165, EC 4.2.1.75). Catalysed by uroporphyrinogen-III synthase: SaurJH9_1727.
7) Uroporphyrinogen III <=> Coproporphyrinogen III. Uroporphyrinogen III <=> Coproporphyrinogen III + 4 CO2 (R03197, EC 4.1.1.37). Catalysed by uroporphyrinogen decarboxylase: SaurJH9_1887.
8) Coproporphyrinogen III <=> Protoporphyrinogen IX. Reaction R03220 or R06895. No gene is listed for this step.
9) Protoporphyrinogen IX <=> Protoporphyrin. Protoporphyrinogen IX + 3 Oxygen <=> Protoporphyrin + 3 Hydrogen peroxide (R03222, EC 1.3.3.4). Catalysed by protoporphyrinogen/coproporphyrinogen III oxidase: SaurJH9_1885.
10) Protoporphyrin <=> Heme. Protoporphyrin + Fe2+ <=> Heme + 2 H+ (R00310, EC 4.98.1.1). Catalysed by protoporphyrin/coproporphyrin ferrochelatase: SaurJH9_1886.

## Reaction sequence 16 (genes listed for only part of it)
1) L-Glutamyl-tRNA(Glu) <=> (S)-4-Amino-5-oxopentanoate. Reaction R04109 (SaurJH9_1730), as in step 2 of reaction sequence 15.
2) (S)-4-Amino-5-oxopentanoate <=> 5-Aminolevulinate. Reaction R02272 (SaurJH9_1725, SaurJH9_1918), as in step 3 of reaction sequence 15.
3) 5-Aminolevulinate <=> Porphobilinogen. Reaction R00036 (SaurJH9_1726), as in step 4 of reaction sequence 15.
4) Porphobilinogen <=> Hydroxymethylbilane. Reaction R00084 (SaurJH9_1728), as in step 5 of reaction sequence 15.
5) Hydroxymethylbilane <=> Uroporphyrinogen III. Reaction R03165 (SaurJH9_1727), as in step 6 of reaction sequence 15.
6) Uroporphyrinogen III <=> Precorrin 2. 2 S-Adenosyl-L-methionine + Uroporphyrinogen III <=> 2 S-Adenosyl-L-homocysteine + Precorrin 2 (R03194, EC 2.1.1.107). Catalysed by uroporphyrin-III C-methyltransferase: SaurJH9_2422.
7) Precorrin 2 <=> Sirohydrochlorin. Precorrin 2 + NAD+ <=> Sirohydrochlorin + NADH + H+ (R03947, EC 1.3.1.76). Catalysed by precorrin-2 dehydrogenase: SaurJH9_2642.
8) Sirohydrochlorin <=> Siroheme. Reaction R02864. No gene is listed for this step.

## Reaction sequence 17 (genes listed for only part of it)
1) L-Aspartate <=> 4-Phospho-L-aspartate. Reaction R00480 (SaurJH9_1388, SaurJH9_1454), as in step 1 of reaction sequence 7.
2) 4-Phospho-L-aspartate <=> L-Aspartate 4-semialdehyde. Reaction R02291 (SaurJH9_1455), as in step 2 of reaction sequence 7.
3) L-Aspartate 4-semialdehyde <=> (2S,4S)-4-Hydroxy-2,3,4,5-tetrahydrodipicolinate. L-Aspartate 4-semialdehyde + Pyruvate <=> (2S,4S)-4-Hydroxy-2,3,4,5-tetrahydrodipicolinate + H2O (R10147, EC 4.3.3.7). Catalysed by 4-hydroxy-tetrahydrodipicolinate synthase: SaurJH9_1456.
4) (2S,4S)-4-Hydroxy-2,3,4,5-tetrahydrodipicolinate <=> 2,3,4,5-Tetrahydrodipicolinate. 2,3,4,5-Tetrahydrodipicolinate + NAD+ + H2O <=> (2S,4S)-4-Hydroxy-2,3,4,5-tetrahydrodipicolinate + NADH + H+ (R04198, EC 1.17.1.8). Catalysed by 4-hydroxy-tetrahydrodipicolinate reductase: SaurJH9_1457. Alternatively: 2,3,4,5-Tetrahydrodipicolinate + NADP+ + H2O <=> (2S,4S)-4-Hydroxy-2,3,4,5-tetrahydrodipicolinate + NADPH + H+ (R04199, EC 1.17.1.8). Catalysed by 4-hydroxy-tetrahydrodipicolinate reductase: SaurJH9_1457.
5) 2,3,4,5-Tetrahydrodipicolinate <=> LL-2,6-Diaminoheptanedioate. Reaction R07613. No gene is listed for this step.
6) LL-2,6-Diaminoheptanedioate <=> meso-2,6-Diaminoheptanedioate. Reaction R02735. No gene is listed for this step.
7) meso-2,6-Diaminoheptanedioate <=> L-Lysine. meso-2,6-Diaminoheptanedioate <=> L-Lysine + CO2 (R00451, EC 4.1.1.20). Catalysed by diaminopimelate decarboxylase: SaurJH9_1461.

## Reaction sequence 18 (genes listed for only part of it)
1) Acetyl-CoA <=> Acetoacetyl-CoA. 2 Acetyl-CoA <=> CoA + Acetoacetyl-CoA (R00238, EC 2.3.1.16, 2.3.1.9). Catalysed by acetyl-CoA C-acetyltransferase: SaurJH9_0402, SaurJH9_0599; acetyl-CoA acyltransferase: SaurJH9_0215.
2) Acetoacetyl-CoA + Acetyl-CoA <=> (S)-3-Hydroxy-3-methylglutaryl-CoA. (S)-3-Hydroxy-3-methylglutaryl-CoA + CoA <=> Acetyl-CoA + H2O + Acetoacetyl-CoA (R01978, EC 2.3.3.10). Catalysed by hydroxymethylglutaryl-CoA synthase: SaurJH9_2569.
3) (S)-3-Hydroxy-3-methylglutaryl-CoA <=> (R)-Mevalonate. Reaction R02082. No gene is listed for this step.
4) (R)-Mevalonate <=> (R)-5-Phosphomevalonate. ATP + (R)-Mevalonate <=> ADP + (R)-5-Phosphomevalonate (R02245, EC 2.7.1.36). Catalysed by mevalonate kinase: SaurJH9_0613.
5) (R)-5-Phosphomevalonate <=> (R)-5-Diphosphomevalonate. ATP + (R)-5-Phosphomevalonate <=> ADP + (R)-5-Diphosphomevalonate (R03245, EC 2.7.4.2). Catalysed by phosphomevalonate kinase: SaurJH9_0615.
6) (R)-5-Diphosphomevalonate <=> Isopentenyl diphosphate. ATP + (R)-5-Diphosphomevalonate <=> ADP + Orthophosphate + Isopentenyl diphosphate + CO2 (R01121, EC 4.1.1.33). Catalysed by diphosphomevalonate decarboxylase: SaurJH9_0614.
7) Isopentenyl diphosphate <=> Dimethylallyl diphosphate (R01123, EC 5.3.3.2). Catalysed by isopentenyl-diphosphate Delta-isomerase: SaurJH9_2370.

## Reaction sequence 19 (genes listed for only part of it)
1) Ammonia <=> L-Glutamine. ATP + L-Glutamate + Ammonia <=> ADP + Orthophosphate + L-Glutamine (R00253, EC 6.3.1.2). Catalysed by glutamine synthetase: SaurJH9_1368.
2) L-Glutamine <=> Carbamoyl phosphate. 2 ATP + L-Glutamine + HCO3- + H2O <=> 2 ADP + Orthophosphate + L-Glutamate + Carbamoyl phosphate (R00575, EC 6.3.5.5). Catalysed by carbamoyl-phosphate synthase large subunit: SaurJH9_1262; carbamoyl-phosphate synthase small subunit: SaurJH9_1261.
3) Carbamoyl phosphate <=> L-Citrulline. Carbamoyl phosphate + L-Ornithine <=> Orthophosphate + L-Citrulline (R01398, EC 2.1.3.3). Catalysed by ornithine carbamoyltransferase: SaurJH9_1227, SaurJH9_2658.
4) L-Citrulline <=> N-(L-Arginino)succinate. ATP + L-Citrulline + L-Aspartate <=> AMP + Diphosphate + N-(L-Arginino)succinate (R01954, EC 6.3.4.5). Catalysed by argininosuccinate synthase: SaurJH9_0961.
5) N-(L-Arginino)succinate <=> L-Arginine. N-(L-Arginino)succinate <=> Fumarate + L-Arginine (R01086, EC 4.3.2.1). Catalysed by argininosuccinate lyase: SaurJH9_0960.
6) L-Arginine <=> CO2 + Ammonia. Reaction R13308. No gene is listed for this step.

## Reaction sequence 20
1) Chorismate <=> Prephenate (R01715, EC 5.4.99.5). Catalysed by chorismate mutase: SaurJH9_1700; 3-deoxy-7-phosphoheptulonate synthase / chorismate mutase: SaurJH9_1792.
2) Prephenate <=> Phenylpyruvate. Prephenate <=> Phenylpyruvate + H2O + CO2 (R01373, EC 4.2.1.51). Catalysed by prephenate dehydratase: SaurJH9_1971.
3) Phenylpyruvate <=> L-Phenylalanine. L-Phenylalanine + 2-Oxoglutarate <=> Phenylpyruvate + L-Glutamate (R00694, EC 2.6.1.9). Catalysed by histidinol-phosphate aminotransferase: SaurJH9_0747, SaurJH9_2701.

## Further reactions
3-Oxo-OPC8-CoA <=> OPC6-CoA. OPC6-CoA + Acetyl-CoA <=> CoA + 3-Oxo-OPC8-CoA (R07891, EC 2.3.1.16). Catalysed by acetyl-CoA acyltransferase: SaurJH9_0215.
3-Oxo-OPC6-CoA <=> OPC4-CoA. OPC4-CoA + Acetyl-CoA <=> CoA + 3-Oxo-OPC6-CoA (R07895, EC 2.3.1.16). Catalysed by acetyl-CoA acyltransferase: SaurJH9_0215.
3-Oxo-OPC4-CoA <=> (+)-7-Isojasmonic acid CoA. (+)-7-Isojasmonic acid CoA + Acetyl-CoA <=> CoA + 3-Oxo-OPC4-CoA (R07899, EC 2.3.1.16). Catalysed by acetyl-CoA acyltransferase: SaurJH9_0215.
(S)-3-Hydroxy-3-methylglutaryl-CoA <=> (R)-Mevalonate. (R)-Mevalonate + CoA + 2 NAD+ <=> (S)-3-Hydroxy-3-methylglutaryl-CoA + 2 NADH + 2 H+ (R02081, EC 1.1.1.88). Catalysed by hydroxymethylglutaryl-CoA reductase: SaurJH9_2568.
2-Phosphoglycolate <=> Glycolate. 2-Phosphoglycolate + H2O <=> Glycolate + Orthophosphate (R01334, EC 3.1.3.18). Catalysed by phosphoglycolate phosphatase: SaurJH9_0578, SaurJH9_0595.
Hydrogen peroxide <=> Oxygen. 2 Hydrogen peroxide <=> Oxygen + 2 H2O (R00009, EC 1.11.1.6). Catalysed by catalase: SaurJH9_1395.
Glycine <=> L-Serine. 5,10-Methylenetetrahydrofolate + Glycine + H2O <=> Tetrahydrofolate + L-Serine (R00945, EC 2.1.2.1). Catalysed by glycine hydroxymethyltransferase: SaurJH9_2149.
Hydroxypyruvate <=> D-Glycerate. D-Glycerate + NAD+ <=> Hydroxypyruvate + NADH + H+ (R01388, EC 1.1.1.26). Catalysed by glyoxylate reductase: SaurJH9_0929.
Glycine <=> Ammonia. Glycine + Tetrahydrofolate + NAD+ <=> 5,10-Methylenetetrahydrofolate + Ammonia + CO2 + NADH + H+ (R01221, EC 1.4.1.27). Catalysed by glycine cleavage system P protein (glycine dehydrogenase) subunit 1: SaurJH9_1594; glycine cleavage system P protein (glycine dehydrogenase) subunit 2: SaurJH9_1593; dihydrolipoyl dehydrogenase: SaurJH9_1156, SaurJH9_1577; glycine cleavage system T protein (aminomethyltransferase): SaurJH9_1595; glycine cleavage system H protein: SaurJH9_0832.
2-Methoxy-6-all-trans-polyprenyl-1,4-benzoquinol <=> 5-Methoxy-2-methyl-3-(all-trans-polyprenyl)benzene-1,4-diol. S-Adenosyl-L-methionine + 2-Methoxy-6-all-trans-polyprenyl-1,4-benzoquinol <=> S-Adenosyl-L-homocysteine + 5-Methoxy-2-methyl-3-(all-trans-polyprenyl)benzene-1,4-diol (R09737, EC 2.1.1.201). Catalysed by demethylmenaquinone methyltransferase / 2-methoxy-6-polyprenyl-1,4-benzoquinol methylase: SaurJH9_1528.
D-Fructose 6-phosphate <=> D-Mannose 6-phosphate. D-Mannose 6-phosphate <=> D-Fructose 6-phosphate (R00772, EC 5.3.1.8). Catalysed by mannose-6-phosphate isomerase: SaurJH9_2179, SaurJH9_2666.
4-(Cytidine 5'-diphospho)-2-C-methyl-D-erythritol <=> 2-Phospho-4-(cytidine 5'-diphospho)-2-C-methyl-D-erythritol. 4-(Cytidine 5'-diphospho)-2-C-methyl-D-erythritol + ATP <=> 2-Phospho-4-(cytidine 5'-diphospho)-2-C-methyl-D-erythritol + ADP (R05634, EC 2.7.1.148). Catalysed by 4-diphosphocytidyl-2-C-methyl-D-erythritol kinase: SaurJH9_0516.
Anthraniloyl-CoA <=> 2-Methylquinolin-4-ol. Anthraniloyl-CoA + 2 Malonyl-CoA <=> 2-Methylquinolin-4-ol + 3 CO2 + 3 CoA (R12049, EC 2.3.1.-). Catalysed by acyl carrier protein: SaurJH9_1291.
Indoleglycerol phosphate <=> Indole. Indoleglycerol phosphate <=> Indole + D-Glyceraldehyde 3-phosphate (R02340, EC 4.2.1.20). Catalysed by tryptophan synthase alpha chain: SaurJH9_1434; tryptophan synthase beta chain: SaurJH9_1433.
L-Methionine <=> S-Adenosyl-L-methionine. Orthophosphate + Diphosphate + S-Adenosyl-L-methionine <=> ATP + L-Methionine + H2O (R00177, EC 2.5.1.6). Catalysed by S-adenosylmethionine synthetase: SaurJH9_1841.
Acetyl-CoA + Oxaloacetate <=> Citrate. Citrate + CoA <=> Acetyl-CoA + H2O + Oxaloacetate (R00351, EC 2.3.3.5). Catalysed by 2-methylcitrate synthase: SaurJH9_1752.
Citrate <=> cis-Aconitate. Citrate <=> cis-Aconitate + H2O (R01325, EC 4.2.1.3). Catalysed by aconitate hydratase A / 2-methylisocitrate dehydratase: SaurJH9_1412.
cis-Aconitate <=> Isocitrate. Isocitrate <=> cis-Aconitate + H2O (R01900, EC 4.2.1.3). Catalysed by aconitate hydratase A / 2-methylisocitrate dehydratase: SaurJH9_1412.
Fe-coproporphyrin III <=> Heme. Fe-coproporphyrin III + 2 Hydrogen peroxide <=> Heme + 2 CO2 + 4 H2O (R11522, EC 1.3.98.5). Catalysed by hydrogen peroxide-dependent heme synthase: SaurJH9_0610.
L-Arogenate <=> L-Phenylalanine. L-Arogenate <=> L-Phenylalanine + H2O + CO2 (R00691, EC 4.2.1.51). Catalysed by prephenate dehydratase: SaurJH9_1971.
trans,trans-Farnesyl diphosphate <=> di-trans,poly-cis-Undecaprenyl diphosphate. trans,trans-Farnesyl diphosphate + 8 Isopentenyl diphosphate <=> di-trans,poly-cis-Undecaprenyl diphosphate + 8 Diphosphate (R06447, EC 2.5.1.31). Catalysed by undecaprenyl diphosphate synthase: SaurJH9_1320.

The pathway described above: Biosynthesis of secondary metabolites - Staphylococcus aureus subsp. aureus JH9 (MRSA/VISA)
KEGG pathway saj01110
Class: Pathway map
